Lysine degradation in Leisingera methylohalidivorans DSM 14336
Subsystem of KBase model GCF_000511355.1, a genome-scale metabolic model of Leisingera methylohalidivorans DSM 14336. It holds 3 reactions and 3 genes.
The model file names no subsystems; reactions are grouped by the subsystem or pathway that their identifiers have in BiGG, VMH, KEGG or MetaCyc, so a group may be only a fragment of its pathway.

- 2-Oxo-6-aminocaproate => H2O + H+ + delta1-Piperideine-2-carboxylate in the cytosol. 6-Amino-2-oxohexanoate cyclation, no gene assigned.
- O2 + L-Pipecolate => H2O2 + H+ + delta1-Piperideine-6-L-carboxylate in the cytosol. L-Pipecolate:oxygen 1,6-oxidoreductase (EC 1.5.3.7), encoded by METH_RS21485.
- NADH + H+ + Crotonyl-CoA => NAD + Butyryl-CoA in the cytosol. Butanoyl-CoA:(acceptor) 2,3-oxidoreductase (EC 1.3.1.44, 1.3.8.1), encoded by METH_RS16770 and METH_RS19555.

Genes: METH_RS21485, METH_RS16770, METH_RS19555